One subsystem of KBase model GCF_000222485.1, a genome-scale metabolic model of Cyclobacterium marinum DSM 745: 5 reactions and 6 genes.
The model file names no subsystems; reactions are grouped by the subsystem or pathway that their identifiers have in BiGG, VMH, KEGG or MetaCyc, so a group may be only a fragment of its pathway.

1. (S)-3-Hydroxybutanoyl-CoA:NAD+ oxidoreductase, EC 1.1.1.211, 1.1.1.35
   NAD + (S)-3-Hydroxybutyryl-CoA ⇌ NADH + H+ + Acetoacetyl-CoA  (cytosol)
   Genes: CYCMA_RS08910 and CYCMA_RS00685
   KEGG R01975

2. Acetyl-CoA:acetyl-CoA C-acetyltransferase, EC 2.3.1.9
   2 Acetyl-CoA ⇌ CoA + Acetoacetyl-CoA  (cytosol)
   Genes: CYCMA_RS08915 or (CYCMA_RS13315 and CYCMA_RS08915)
   KEGG R00238

3. acyl-CoA dehydrogenase (octanoyl-CoA)
   NADH + H+ + (2E)-Octenoyl-CoA → NAD + Octanoyl-CoA  (cytosol)
   Genes: CYCMA_RS08920

4. acyl-CoA dehydrogenase (tetradecanoyl-CoA)
   NADH + H+ + (2E)-Tetradecenoyl-CoA → NAD + Myristoyl-CoA  (cytosol)
   Genes: CYCMA_RS08920

5. (S)-3-Hydroxybutanoyl-CoA hydro-lyase, EC 4.2.1.-, 4.2.1.17, 4.2.1.55
   (S)-3-Hydroxybutyryl-CoA ⇌ H2O + Crotonyl-CoA  (cytosol)
   Genes: CYCMA_RS02210
   KEGG R03026

Genes: CYCMA_RS08910, CYCMA_RS00685, CYCMA_RS08915, CYCMA_RS13315, CYCMA_RS08920, CYCMA_RS02210

Subsystem: Fatty Acid Degradation